Pathway: Porphyrin metabolism - Streptococcus pneumoniae TCH8431/19A (serotype 19A)
KEGG pathway snc00860
Organism: Streptococcus pneumoniae TCH8431/19A (serotype 19A) (Prokaryotes > Bacteria > Bacilli > Streptococcus)
The steps and any description are KEGG's general ones. This genome's genes are matched to them by orthology.
Only part of this genome's gene assignments is listed here.
Class: Metabolism > Metabolism of cofactors and vitamins

## Reactions
Protoporphyrin => Heme. Protoporphyrin + Fe2+ <=> Heme + 2 H+ (R00310, EC 4.98.1.1). Catalysed by protoporphyrin/coproporphyrin ferrochelatase: hemH (HMPREF0837_11467).
Coproporphyrin III => Fe-coproporphyrin III. Fe-coproporphyrin III + 2 H+ <=> Coproporphyrin III + Fe2+ (R11329, EC 4.99.1.9). Catalysed by protoporphyrin/coproporphyrin ferrochelatase: hemH.
